AGORA2 Streptococcus mutans TCI 86: Urea cycle
Organism: Streptococcus mutans TCI 86
7 reactions and 8 genes.

1. N-acetylglutamate synthase, EC 2.3.1.1
   Acetyl-CoA + L-glutamate → N-acetyl-L-glutamate(2-) + Coenzyme A + proton  (cytosol)
   Genes: K5I_RS0102915

2. N-acetyl-g-glutamyl-phosphate reductase, EC 1.2.1.38
   2-acetamido-5-oxopentanoate + Nicotinamide adenine dinucleotide phosphate + hydrogenphosphate ⇌ N-acetyl-L-gamma-glutamyl phosphate(3-) + proton + Nicotinamide adenine dinucleotide phosphate - reduced  (cytosol)
   Genes: WP_019323138.1 or K5I_RS0102910

3. L-Glutamate 5-Semialdehyde Dehydratase (Spontaneous)
   L-Glutamate 5-semialdehyde → 1-Pyrroline-5-carboxylate + Water + proton  (cytosol)

4. Glycine Amidinotransferase, Cytosolic, EC 2.1.4.1
   L-arginine + Glycine ⇌ guanidinoacetic acid + Ornithine  (cytosol)
   Genes: K5I_RS0102135

5. ornithine carbamoyltransferase, EC 2.1.3.3
   Carbamoyl phosphate + Ornithine ⇌ L-citrulline + proton + hydrogenphosphate  (cytosol)
   Genes: WP_019323120.1 or K5I_RS0102470

6. Ornithine Decarboxylase, EC 4.1.1.17
   proton + Ornithine → Carbon dioxide + Putrescine  (cytosol)
   Genes: K5I_RS0107530 or WP_002262554.1

7. Spermidine Synthase, EC 2.5.1.16
   S-Adenosylmethioninamine + Putrescine → 5-Methylthioadenosine + proton + Spermidine  (cytosol)